A KEGG organism pathway
Organism: Chlamydia trachomatis L1/440/LN (Prokaryotes > Bacteria > Chlamydiota > Chlamydia)
Derived from the reference map by orthology, which does not show that the pathway is active here.

Genes
L1440_00763: type III secretion system protein [K02409]
L1440_00762: hypothetical protein [K02411]
L1440_00761: type III secretion system ATPase [K02412; EC 7.4.2.8]
L1440_00710: type III secretion system protein [K02417]
L1440_00063: type III secretion system protein [K02400]
L1440_00649: RNA polymerase sigma factor [K03086]
L1440_00643: RNA polymerase factor sigma-54 [K03092]
L1440_00064: RNA polymerase sigma factor sigma-28 [K02405]

The pathway described above: Flagellar assembly - Chlamydia trachomatis L1/440/LN
KEGG pathway ctll02040
Class: Cellular Processes > Cell motility
